Riboflavin metabolism in Homo sapiens
Subsystem of blankName (QuantitativeBiology/ai-hackathon-humangem), a genome-scale metabolic model of Homo sapiens. It holds 7 reactions and 13 genes.

1. FAD nucleotidohydrolase, EC 3.6.1.9, 3.6.1.18
   FAD + H2O => AMP + FMN + 2 H+  (cytosol)
   Genes: ENPP3 or ENPP1
   Evidence: PMID 11579996, 11946484, 1315502, 5636362, 8881717, 9211338

2. riboflavin-5-phosphate phosphohydrolase, EC 3.1.3.2
   FMN + H2O => Pi + riboflavin  (cytosol)
   Genes: ACP3 or ACP5 or ACP4 or PXYLP1 or ACP6 or ACP7
   Evidence: PMID 12623014, 14630025

3. ATP:riboflavin 5'-phosphotransferase, EC 2.7.1.26
   ATP + riboflavin => ADP + FMN + H+  (cytosol)
   Genes: RFK
   Evidence: PMID 12623014, 14630025

4. ATP:FMN adenylyltransferase, EC 2.7.7.2
   ATP + FMN + H+ => FAD + PPi  (cytosol)
   Genes: FLAD1 or LENEP
   Evidence: PMID 16643857, 2157358, 6298797

5. FADH2:NAD+ oxidoreductase, EC 1.5.1.38
   FAD + H+ + NADH => FADH2 + NAD+  (cytosol)
   Evidence: PMID 10620517

6. FADH2:NADP+ oxidoreductase, EC 1.5.1.30
   FAD + H+ + NADPH => FADH2 + NADP+  (cytosol)
   Genes: BLVRB
   Evidence: PMID 10620517

7. MAR20117
   FAD + H2O => AMP + FMN + 2 H+  (peroxisome)
   Genes: NUDT12
   Evidence: PMID 22185573